Metabolic pathways - Streptomyces liliifuscus (part 7 of 10)
KEGG pathway slf01100
Organism: Streptomyces liliifuscus (Prokaryotes > Bacteria > Actinomycetota > Streptomyces)
Projected from a reference pathway through KEGG orthologs, so not all of it need apply to this organism.

## Further reactions
* Ubiquinone + NADH + H+ => Ubiquinol + NAD+. Ubiquinone + NADH + H+ + 4 H+ <=> Ubiquinol + NAD+ + 4 H+ (R11945, EC 7.1.1.2). Catalysed by NADH-quinone oxidoreductase subunit A: JEQ17_27220, JEQ17_27465, JEQ17_43900; NADH-quinone oxidoreductase subunit B: JEQ17_27225, JEQ17_27470; NADH-quinone oxidoreductase subunit C: JEQ17_27230, JEQ17_27475; NADH-quinone oxidoreductase subunit D: JEQ17_26090, JEQ17_27235; NADH-quinone oxidoreductase subunit E: nuoE (JEQ17_27240); NADH-quinone oxidoreductase subunit F: JEQ17_10080, nuoF (JEQ17_27245); NADH-quinone oxidoreductase subunit G: JEQ17_27250; NADH-quinone oxidoreductase subunit H: nuoH (JEQ17_27255), JEQ17_27480, JEQ17_43890; NADH-quinone oxidoreductase subunit I: nuoI (JEQ17_27260); NADH-quinone oxidoreductase subunit J: JEQ17_27265, JEQ17_43885; NADH-quinone oxidoreductase subunit K: nuoK (JEQ17_27270), nuoK (JEQ17_27495); NADH-quinone oxidoreductase subunit L: nuoL (JEQ17_27275), JEQ17_27500, JEQ17_43875; NADH-quinone oxidoreductase subunit M: JEQ17_27280, JEQ17_27505, JEQ17_43870; NADH-quinone oxidoreductase subunit N: nuoN (JEQ17_27285), JEQ17_27510, JEQ17_43865; NAD(P)H-quinone oxidoreductase subunit 4L: JEQ17_43880.
* D-Ribose 5-phosphate <=> 5-Phospho-alpha-D-ribose 1-diphosphate. ATP + D-Ribose 5-phosphate <=> AMP + 5-Phospho-alpha-D-ribose 1-diphosphate (R01049, EC 2.7.6.1). Catalysed by ribose-phosphate pyrophosphokinase: JEQ17_19465.
* D-Ribose 5-phosphate + D-Glyceraldehyde 3-phosphate + L-Glutamine <=> Pyridoxal phosphate. D-Ribose 5-phosphate + D-Glyceraldehyde 3-phosphate + L-Glutamine <=> Pyridoxal phosphate + L-Glutamate + 3 H2O + Orthophosphate (R10089, EC 4.3.3.6). Catalysed by pyridoxal 5'-phosphate synthase pdxS subunit: pdxS (JEQ17_38135); pyridoxal 5'-phosphate synthase pdxT subunit: pdxT (JEQ17_38140).
* 2-Oxoadipate <=> Glutaryl-CoA. 2-Oxoadipate + CoA + NAD+ <=> Glutaryl-CoA + CO2 + NADH + H+ (R01933, EC 1.2.1.-). Catalysed by dihydrolipoyl dehydrogenase: lpdA.
* 3-Dehydroshikimate <=> 3,4-Dihydroxybenzoate. 3-Dehydroshikimate <=> 3,4-Dihydroxybenzoate + H2O (R01627, EC 4.2.1.118). Catalysed by 3-dehydroshikimate dehydratase: JEQ17_09430.
* Cadaverine <=> N-Hydroxycadaverine. Cadaverine + FADH2 + Oxygen <=> N-Hydroxycadaverine + FAD + H2O (R13598, EC 1.14.13.-). Catalysed by putrescine/cadaverine/1,3-diaminopropane N-hydroxylase: JEQ17_29660, JEQ17_34490.
* Malonyl-[acyl-carrier protein] + Hexadecanoyl-[acp] <=> 3-Oxostearoyl-[acp]. Hexadecanoyl-[acp] + Malonyl-[acyl-carrier protein] <=> 3-Oxostearoyl-[acp] + Acyl-carrier protein + CO2 (R07762, EC 2.3.1.179). Catalysed by 3-oxoacyl-[acyl-carrier-protein] synthase II: JEQ17_24440, JEQ17_32045.
* 3-Oxostearoyl-[acp] <=> (3R)-3-Hydroxyoctadecanoyl-[acyl-carrier protein]. 3-Oxostearoyl-[acp] + NADPH + H+ <=> (3R)-3-Hydroxyoctadecanoyl-[acyl-carrier protein] + NADP+ (R07763, EC 1.1.1.100). Catalysed by 3-oxoacyl-[acyl-carrier protein] reductase: fabG, JEQ17_07140, JEQ17_10940, JEQ17_13685, JEQ17_20350, JEQ17_26810, JEQ17_34395, JEQ17_35825, JEQ17_39475, JEQ17_49330.
* Retinol <=> Retinal. Retinol + NAD+ <=> Retinal + NADH + H+ (R02124, EC 1.1.1.1). Catalysed by S-(hydroxymethyl)glutathione dehydrogenase / alcohol dehydrogenase: JEQ17_32535, JEQ17_36650; alcohol dehydrogenase, propanol-preferring: JEQ17_05465, JEQ17_30020.
* CoA <=> Acyl-carrier protein. CoA + Apo-[acyl-carrier protein] <=> Adenosine 3',5'-bisphosphate + Acyl-carrier protein (R01625, EC 2.7.8.7, 2.7.8.-). Catalysed by holo-[acyl-carrier protein] synthase: JEQ17_28115; 4'-phosphopantetheinyl transferase: JEQ17_02500.
* Hexadecanoyl-[acp] <=> Hexadecenoyl-[acyl-carrier protein]. Hexadecanoyl-[acp] + 2 Reduced ferredoxin + Oxygen + 2 H+ <=> Hexadecenoyl-[acyl-carrier protein] + 2 Oxidized ferredoxin + 2 H2O (R08161, EC 1.14.19.2). Catalysed by acyl-[acyl-carrier protein] desaturase: JEQ17_08955.
* Acetoacetyl-CoA <=> Acetoacetate. Succinyl-CoA + Acetoacetate <=> Succinate + Acetoacetyl-CoA (R00410, EC 2.8.3.5). Catalysed by 3-oxoacid CoA-transferase subunit A: JEQ17_02060, JEQ17_09025; 3-oxoacid CoA-transferase subunit B: JEQ17_02055, JEQ17_09030.
* Acetoacetyl-CoA <=> Acetoacetate. ATP + Acetoacetate + CoA <=> AMP + Diphosphate + Acetoacetyl-CoA (R01357, EC 6.2.1.16). Catalysed by acetoacetyl-CoA synthetase: JEQ17_11260, JEQ17_38920.
* Acetoacetyl-CoA <=> (S)-3-Hydroxybutanoyl-CoA. (S)-3-Hydroxybutanoyl-CoA + NADP+ <=> Acetoacetyl-CoA + NADPH + H+ (R01976, EC 1.1.1.157). Catalysed by 3-hydroxybutyryl-CoA dehydrogenase: JEQ17_10560, JEQ17_11220, JEQ17_15630, JEQ17_23720, JEQ17_37585.
* (S)-3-Hydroxybutanoyl-CoA <=> (R)-3-Hydroxybutanoyl-CoA (R03276, EC 5.1.2.3). Catalysed by 3-hydroxyacyl-CoA dehydrogenase / enoyl-CoA hydratase / 3-hydroxybutyryl-CoA epimerase: JEQ17_08880.
* Butanoyl-CoA <=> Crotonoyl-CoA. Butanoyl-CoA + NADP+ <=> Crotonoyl-CoA + NADPH + H+ (R09738, EC 1.3.1.86). Catalysed by crotonyl-CoA reductase: ccrA (JEQ17_06780), ccrA (JEQ17_10570).
* 3-Oxopropanoate <=> beta-Alanine. beta-Alanine + 2-Oxoglutarate <=> 3-Oxopropanoate + L-Glutamate (R00908, EC 2.6.1.19, 2.6.1.55). Catalysed by 4-aminobutyrate aminotransferase: JEQ17_05215, JEQ17_10780; 4-aminobutyrate aminotransferase / (S)-3-amino-2-methylpropionate transaminase / 5-aminovalerate transaminase: gabT; taurine---2-oxoglutarate transaminase: JEQ17_25305.
* Propanoyl-CoA <=> Propanoyl phosphate. Propanoyl-CoA + Orthophosphate <=> Propanoyl phosphate + CoA (R00921, EC 2.3.1.8). Catalysed by phosphate acetyltransferase: pta.
* Methylmalonate <=> (R)-Methylmalonyl-CoA. Methylmalonate + CoA + ATP <=> (R)-Methylmalonyl-CoA + AMP + Diphosphate (R03383, EC 6.2.1.-). Catalysed by malonyl-CoA/methylmalonyl-CoA synthetase: JEQ17_31745.
* Propanoyl-CoA <=> 2-Methylacetoacetyl-CoA. Propanoyl-CoA + Acetyl-CoA <=> CoA + 2-Methylacetoacetyl-CoA (R00927, EC 2.3.1.16). Catalysed by acetyl-CoA acyltransferase: JEQ17_12645, JEQ17_32500, JEQ17_39230.
* Propanoyl-CoA <=> Enzyme N6-(S-propyldihydrolipoyl)lysine. Propanoyl-CoA + Enzyme N6-(dihydrolipoyl)lysine <=> CoA + Enzyme N6-(S-propyldihydrolipoyl)lysine (R10998, EC 2.3.1.168). Catalysed by 2-oxoisovalerate dehydrogenase E2 component (dihydrolipoyl transacylase): JEQ17_23745, JEQ17_23820.
* 2-Chloro-3-oxoadipate <=> 2,5-Dichloro-4-oxohex-2-enedioate. 2,5-Dichloro-4-oxohex-2-enedioate + 2 NADH + 2 H+ <=> 2-Chloro-3-oxoadipate + Hydrochloric acid + 2 NAD+ (R06848, EC 1.3.1.32). Catalysed by maleylacetate reductase: JEQ17_02160, JEQ17_08025.
* 2,5-Dichloro-4-oxohex-2-enedioate <=> 2,5-Dichloro-carboxymethylenebut-2-en-4-olide. 2,5-Dichloro-carboxymethylenebut-2-en-4-olide + H2O <=> 2,5-Dichloro-4-oxohex-2-enedioate (R06835, EC 3.1.1.45). Catalysed by carboxymethylenebutenolidase: JEQ17_02110, JEQ17_11000, JEQ17_44655.
* Fumarate <=> L-Aspartate. L-Aspartate <=> Fumarate + Ammonia (R00490, EC 4.3.1.1). Catalysed by aspartate ammonia-lyase: aspA (JEQ17_43320).
* L-Glutamate <=> L-Glutamine. L-Glutamine + H2O <=> L-Glutamate + Ammonia (R00256, EC 3.5.1.2, 6.3.5.5). Catalysed by glutaminase: JEQ17_43325; carbamoyl-phosphate synthase large subunit: carB; carbamoyl-phosphate synthase small subunit: carA; phosphoribosylformylglycinamidine synthase subunit PurQ / glutaminase: purQ.
* L-Glutamate <=> D-Glutamate (R00260, EC 5.1.1.3). Catalysed by glutamate racemase: JEQ17_42765.
* 2-Oxoglutarate <=> L-Glutamate. 2 L-Glutamate + NADP+ <=> L-Glutamine + 2-Oxoglutarate + NADPH + H+ (R00114, EC 1.4.1.13). Catalysed by glutamate synthase (NADPH) large chain: gltB; glutamate synthase (NADPH) small chain: JEQ17_34355, JEQ17_34820.
* L-Glutamate <=> (S)-1-Pyrroline-5-carboxylate. (S)-1-Pyrroline-5-carboxylate + NAD+ + 2 H2O <=> L-Glutamate + NADH + H+ (R00707, EC 1.2.1.88). Catalysed by 1-pyrroline-5-carboxylate dehydrogenase: pruA.
* 2-Oxoglutarate <=> L-Glutamate. L-Glutamate + NAD+ + H2O <=> 2-Oxoglutarate + Ammonia + NADH + H+ (R00243, EC 1.4.1.2, 1.4.1.3). Catalysed by glutamate dehydrogenase (NAD(P)+): JEQ17_08625; glutamate dehydrogenase: JEQ17_28535.
* Glycine + 2-Oxoglutarate <=> Glyoxylate + L-Glutamate. Glycine + H2O + Oxygen <=> Glyoxylate + Ammonia + Hydrogen peroxide (R00366, EC 1.4.3.3). Catalysed by D-amino-acid oxidase: JEQ17_08815.
* Glyoxylate <=> 2-Hydroxy-3-oxopropanoate. 2 Glyoxylate <=> 2-Hydroxy-3-oxopropanoate + CO2 (R00013, EC 4.1.1.47). Catalysed by tartronate-semialdehyde synthase: gcl (JEQ17_11130).
* 2-Hydroxy-3-oxopropanoate <=> 2-Dehydro-3-deoxy-D-glucarate. 2-Hydroxy-3-oxopropanoate + Pyruvate <=> 2-Dehydro-3-deoxy-D-glucarate (R03277, EC 4.1.2.20). Catalysed by 2-dehydro-3-deoxyglucarate aldolase: JEQ17_07425.
* (4R)-4-Hydroxy-2-oxoglutarate <=> L-erythro-4-Hydroxyglutamate. L-erythro-4-Hydroxyglutamate + 2-Oxoglutarate <=> (4R)-4-Hydroxy-2-oxoglutarate + L-Glutamate (R05052, EC 2.6.1.1). Catalysed by aspartate aminotransferase: JEQ17_05020, JEQ17_27760, JEQ17_43620.
* L-erythro-4-Hydroxyglutamate <=> L-1-Pyrroline-3-hydroxy-5-carboxylate. L-1-Pyrroline-3-hydroxy-5-carboxylate + NAD+ + 2 H2O <=> L-erythro-4-Hydroxyglutamate + NADH + H+ (R04444, EC 1.2.1.88). Catalysed by 1-pyrroline-5-carboxylate dehydrogenase: pruA.
* L-erythro-4-Hydroxyglutamate <=> L-1-Pyrroline-3-hydroxy-5-carboxylate. L-1-Pyrroline-3-hydroxy-5-carboxylate + NADP+ + 2 H2O <=> L-erythro-4-Hydroxyglutamate + NADPH + H+ (R04445, EC 1.2.1.88). Catalysed by 1-pyrroline-5-carboxylate dehydrogenase: pruA.
* L-erythro-4-Hydroxyglutamate <=> L-4-Hydroxyglutamate semialdehyde. L-erythro-4-Hydroxyglutamate + NADH + H+ <=> L-4-Hydroxyglutamate semialdehyde + NAD+ + H2O (R05051, EC 1.2.1.88). Catalysed by 1-pyrroline-5-carboxylate dehydrogenase: pruA.
* Glyoxylate <=> Glycolate. Glycolate + Acceptor <=> Glyoxylate + Reduced acceptor (R00476, EC 1.1.99.14). Catalysed by glycolate dehydrogenase FAD-linked subunit: JEQ17_28985, JEQ17_43185.
* Hydroxypyruvate <=> 2-Hydroxy-3-oxopropanoate (R01394, EC 5.3.1.22). Catalysed by hydroxypyruvate isomerase: JEQ17_09655, JEQ17_11110, JEQ17_49030.
* Glycine <=> L-2-Amino-3-oxobutanoic acid. Acetyl-CoA + Glycine <=> CoA + L-2-Amino-3-oxobutanoic acid (R00371, EC 2.3.1.29). Catalysed by glycine C-acetyltransferase: JEQ17_08575.
* Glycine <=> L-Threonine. L-Threonine <=> Glycine + Acetaldehyde (R00751, EC 4.1.2.48). Catalysed by threonine aldolase: JEQ17_02390, ltaE (JEQ17_02720), JEQ17_42140.
* L-Threonine <=> L-2-Amino-3-oxobutanoic acid. L-Threonine + NAD+ <=> L-2-Amino-3-oxobutanoic acid + NADH + H+ (R01465, EC 1.1.1.103). Catalysed by threonine 3-dehydrogenase: tdh (JEQ17_08580).
* (S)-Lactate <=> Acetate. (S)-Lactate + Oxygen <=> Acetate + CO2 + H2O (R00319, EC 1.13.12.4). Catalysed by lactate 2-monooxygenase: JEQ17_06575.
* Acetate <=> Acetyl-CoA. ATP + Acetate + CoA <=> ADP + Acetyl-CoA + Orthophosphate (R00229, EC 6.2.1.13). Catalysed by acetate---CoA ligase (ADP-forming): JEQ17_00275, JEQ17_20545.
* Acetate <=> Acetyl adenylate. ATP + Acetate <=> Diphosphate + Acetyl adenylate (R00316, EC 6.2.1.1). Catalysed by acetyl-CoA synthetase: JEQ17_11150, acs.
* Acetyl adenylate <=> Acetyl-CoA. Acetyl adenylate + CoA <=> AMP + Acetyl-CoA (R00236, EC 6.2.1.1). Catalysed by acetyl-CoA synthetase: JEQ17_11150, acs.
* Acetaldehyde <=> Acetate. Acetaldehyde + NAD+ + H2O <=> Acetate + NADH + H+ (R00710, EC 1.2.1.3). Catalysed by aldehyde dehydrogenase (NAD+): JEQ17_04005, JEQ17_18085, JEQ17_25940, JEQ17_32400, JEQ17_36645, JEQ17_44625.
* Acetaldehyde <=> Acetate. Acetaldehyde + NADP+ + H2O <=> Acetate + NADPH + H+ (R00711, EC 1.2.1.-). Catalysed by aldehyde dehydrogenase: JEQ17_40560.
* Acetyl phosphate <=> Acetate. Acetyl phosphate + H2O <=> Acetate + Orthophosphate (R00317, EC 3.6.1.7). Catalysed by acylphosphatase: JEQ17_14490.
* Pyruvate <=> L-Cysteine. L-Cysteine + H2O <=> Hydrogen sulfide + Pyruvate + Ammonia (R00782, EC 4.4.1.1, 4.4.1.13, 4.4.1.28). Catalysed by cystathionine gamma-lyase: JEQ17_23255; cysteine-S-conjugate beta-lyase: JEQ17_04565; L-cysteine desulfidase: JEQ17_42715.
* L-Cystine <=> Thiocysteine. L-Cystine + H2O <=> Pyruvate + Ammonia + Thiocysteine (R02408, EC 4.4.1.1, 4.4.1.13). Catalysed by cystathionine gamma-lyase: JEQ17_23255; cysteine-S-conjugate beta-lyase: JEQ17_04565.
* L-Cysteate <=> 3-Sulfopyruvate. L-Cysteate + 2-Oxoglutarate <=> 3-Sulfopyruvate + L-Glutamate (R02433, EC 2.6.1.1). Catalysed by aspartate aminotransferase: JEQ17_05020, JEQ17_27760, JEQ17_43620.
* D-Alanine <=> D-Alanyl-D-alanine. ATP + 2 D-Alanine <=> ADP + Orthophosphate + D-Alanyl-D-alanine (R01150, EC 6.3.2.4). Catalysed by D-alanine-D-alanine ligase: JEQ17_14600.
* Pyruvate <=> Mercaptopyruvate. Mercaptopyruvate + Thioredoxin <=> Hydrogen sulfide + Pyruvate + Thioredoxin disulfide (R03105, EC 2.8.1.2). Catalysed by thiosulfate/3-mercaptopyruvate sulfurtransferase: JEQ17_13235, JEQ17_21640, JEQ17_43220.
* Pyruvate <=> Acetate. Pyruvate + Ubiquinone + H2O <=> Acetate + Ubiquinol + CO2 (R03145, EC 1.2.5.1). Catalysed by pyruvate dehydrogenase (quinone): JEQ17_11445.
* 3-Sulfinylpyruvate <=> 3-Sulfino-L-alanine. 3-Sulfino-L-alanine + 2-Oxoglutarate <=> 3-Sulfinylpyruvate + L-Glutamate (R02619, EC 2.6.1.1). Catalysed by aspartate aminotransferase: JEQ17_05020, JEQ17_27760, JEQ17_43620.
* L-Cysteine + [Enzyme]-cysteine <=> [Enzyme]-S-sulfanylcysteine. [Enzyme]-cysteine + L-Cysteine <=> [Enzyme]-S-sulfanylcysteine + L-Alanine (R07460, EC 2.8.1.7). Catalysed by cysteine desulfurase: JEQ17_15095, JEQ17_33665.
* 3-Sulfino-L-alanine <=> Hypotaurine. 3-Sulfino-L-alanine <=> Hypotaurine + CO2 (R02466, EC 4.1.1.15). Catalysed by glutamate decarboxylase: JEQ17_25980.
* Taurine <=> L-Cysteate. L-Cysteate <=> Taurine + CO2 (R01682, EC 4.1.1.15). Catalysed by glutamate decarboxylase: JEQ17_25980.
* Taurine <=> Sulfoacetaldehyde. Taurine + 2-Oxoglutarate <=> Sulfoacetaldehyde + L-Glutamate (R01684, EC 2.6.1.55). Catalysed by taurine---2-oxoglutarate transaminase: JEQ17_25305.
* Mercaptopyruvate <=> L-Cysteine. L-Cysteine + 2-Oxoglutarate <=> Mercaptopyruvate + Glutamate (R00896, EC 2.6.1.1). Catalysed by aspartate aminotransferase: JEQ17_05020, JEQ17_27760, JEQ17_43620.
* Phosphoenolpyruvate <=> Pyruvate. Nucleoside triphosphate + Pyruvate <=> NDP + Phosphoenolpyruvate (R02320, EC 2.7.1.40). Catalysed by pyruvate kinase: pyk.
* Phosphoenolpyruvate <=> Enolpyruvoyl-2-diphospho-5'-guanosine. Phosphoenolpyruvate + GTP <=> Enolpyruvoyl-2-diphospho-5'-guanosine + Diphosphate (R12646, EC 2.7.7.105). Catalysed by 2-phospho-L-lactate/phosphoenolpyruvate guanylyltransferase: cofC.
* Enolpyruvoyl-2-diphospho-5'-guanosine <=> Dehydro coenzyme F420-0. Enolpyruvoyl-2-diphospho-5'-guanosine + 7,8-Didemethyl-8-hydroxy-5-deazariboflavin <=> GMP + Dehydro coenzyme F420-0 (R12648, EC 2.7.8.28). Catalysed by LPPG:FO 2-phospho-L-lactate transferase: JEQ17_28340.
* Dehydro coenzyme F420-0 <=> Coenzyme F420-0. Coenzyme F420-0 + FMN <=> Dehydro coenzyme F420-0 + Reduced FMN (R12720, EC 1.3.8.17). Catalysed by dehydro coenzyme F420 reductase / coenzyme F420-0:L-glutamate ligase / coenzyme F420-1:gamma-L-glutamate ligase: JEQ17_28335.
* Oxaloacetate <=> L-Aspartate. L-Aspartate + H2O + Oxygen <=> Oxaloacetate + Ammonia + Hydrogen peroxide (R00357, EC 1.4.3.16). Catalysed by L-aspartate oxidase: JEQ17_26140.
* 2-Oxoglutarate <=> Succinyl-CoA. 2-Oxoglutarate + CoA + NAD+ <=> Succinyl-CoA + CO2 + NADH + H+ (R08549, EC 1.2.1.105). Catalysed by dihydrolipoyl dehydrogenase: lpdA; multifunctional 2-oxoglutarate metabolism enzyme: JEQ17_16105.
* D-Glutamate <=> D-Glutamine. D-Glutamine + H2O <=> D-Glutamate + Ammonia (R01579, EC 3.5.1.2). Catalysed by glutaminase: JEQ17_43325; phosphoribosylformylglycinamidine synthase subunit PurQ / glutaminase: purQ.
* trans,trans-Farnesyl diphosphate <=> (1E,4S,5E,7R)-Germacra-1(10),5-dien-11-ol. trans,trans-Farnesyl diphosphate + H2O <=> (1E,4S,5E,7R)-Germacra-1(10),5-dien-11-ol + Diphosphate (R07647, EC 4.2.3.22). Catalysed by germacradienol/geosmin synthase: JEQ17_12070.
* 5'-Methylthioadenosine <=> 5'-S-Methyl-5'-thioinosine. 5'-Methylthioadenosine + H2O <=> 5'-S-Methyl-5'-thioinosine + Ammonia (R09660, EC 3.5.4.31). Catalysed by 5-methylthioadenosine/S-adenosylhomocysteine deaminase: JEQ17_08185, JEQ17_34750, JEQ17_37050, JEQ17_47385.
* Succinate semialdehyde <=> 2,4-Dihydroxyhept-2-enedioate. Succinate semialdehyde + Pyruvate <=> 2,4-Dihydroxyhept-2-enedioate (R01647, EC 4.1.2.52). Catalysed by 4-hydroxy-2-oxoheptanedioate aldolase: JEQ17_45185.
* 2-Hydroxy-2,4-pentadienoate <=> 2-Hydroxy-6-oxonona-2,4-diene-1,9-dioate. 2-Hydroxy-2,4-pentadienoate + Succinate <=> 2-Hydroxy-6-oxonona-2,4-diene-1,9-dioate + H2O (R02603, EC 3.7.1.14). Catalysed by 2-hydroxy-6-oxonona-2,4-dienedioate hydrolase: JEQ17_44860.
* 2-Methylpropanoyl-CoA <=> 2-Methylprop-2-enoyl-CoA. 2-Methylpropanoyl-CoA + Acceptor <=> 2-Methylprop-2-enoyl-CoA + Reduced acceptor (R02661, EC 1.3.8.5, 1.3.8.7). Catalysed by acyl-CoA dehydrogenase: JEQ17_05425, JEQ17_36750; short-chain 2-methylacyl-CoA dehydrogenase: JEQ17_29730.
* 2-Methylprop-2-enoyl-CoA <=> (S)-3-Hydroxyisobutyryl-CoA. 2-Methylprop-2-enoyl-CoA + H2O <=> (S)-3-Hydroxyisobutyryl-CoA (R04224, EC 4.2.1.17). Catalysed by enoyl-CoA hydratase: JEQ17_15230; 3-hydroxyacyl-CoA dehydrogenase / enoyl-CoA hydratase / 3-hydroxybutyryl-CoA epimerase: JEQ17_08880.
* (S)-3-Hydroxyisobutyrate <=> (S)-Methylmalonate semialdehyde. (S)-3-Hydroxyisobutyrate + NAD+ <=> (S)-Methylmalonate semialdehyde + NADH + H+ (R05066, EC 1.1.1.31). Catalysed by 3-hydroxyisobutyrate dehydrogenase: JEQ17_42290, JEQ17_43585.
* (S)-Methylmalonate semialdehyde <=> Propanoyl-CoA. (S)-Methylmalonate semialdehyde + CoA + NAD+ <=> Propanoyl-CoA + CO2 + NADH + H+ (R00935, EC 1.2.1.27). Catalysed by malonate-semialdehyde dehydrogenase (acetylating) / methylmalonate-semialdehyde dehydrogenase: JEQ17_04965, mmsA, JEQ17_39315.
* (S)-Methylmalonate semialdehyde <=> Methylmalonate. (S)-Methylmalonate semialdehyde + NAD+ + H2O <=> Methylmalonate + NADH + H+ (R03869, EC 1.2.1.3). Catalysed by aldehyde dehydrogenase (NAD+): JEQ17_04005, JEQ17_18085, JEQ17_25940, JEQ17_32400, JEQ17_36645, JEQ17_44625.
* (S)-Methylmalonate semialdehyde <=> L-3-Aminoisobutanoate. L-3-Aminoisobutanoate + 2-Oxoglutarate <=> (S)-Methylmalonate semialdehyde + L-Glutamate (R04188, EC 2.6.1.22). Catalysed by 4-aminobutyrate aminotransferase / (S)-3-amino-2-methylpropionate transaminase / 5-aminovalerate transaminase: gabT.
* 2-Methylpropanoyl-CoA <=> [Dihydrolipoyllysine-residue (2-methylpropanoyl)transferase] S-(2-methylpropanoyl)dihydrolipoyllysine. 2-Methylpropanoyl-CoA + Enzyme N6-(dihydrolipoyl)lysine <=> CoA + [Dihydrolipoyllysine-residue (2-methylpropanoyl)transferase] S-(2-methylpropanoyl)dihydrolipoyllysine (R02662, EC 2.3.1.168). Catalysed by 2-oxoisovalerate dehydrogenase E2 component (dihydrolipoyl transacylase): JEQ17_23745, JEQ17_23820.
* D-Phenylalanine <=> Phenylpyruvate. D-Phenylalanine + H2O + Quinone <=> Phenylpyruvate + Ammonia + Hydroquinone (R01374, EC 1.4.5.1). Catalysed by D-amino-acid dehydrogenase: JEQ17_39810.
* Phenylpyruvate <=> 2-Hydroxyphenylacetate. Phenylpyruvate + Oxygen <=> 2-Hydroxyphenylacetate + CO2 (R01372, EC 1.13.11.27). Catalysed by 4-hydroxyphenylpyruvate dioxygenase: hppD.
* 2-Phenylacetamide <=> Phenylacetic acid. 2-Phenylacetamide + H2O <=> Phenylacetic acid + Ammonia (R02540, EC 3.5.1.4). Catalysed by amidase: JEQ17_04190, JEQ17_07295, JEQ17_07670.
* Benzene-1,2,4-triol <=> 2-Maleylacetate. Benzene-1,2,4-triol + Oxygen <=> 2-Maleylacetate (R03891, EC 1.13.11.37). Catalysed by hydroxyquinol 1,2-dioxygenase: JEQ17_02165, JEQ17_08030.
* Benzene-1,2,4-triol <=> 3-Hydroxy-cis,cis-muconate. Benzene-1,2,4-triol + Oxygen <=> 3-Hydroxy-cis,cis-muconate (R04061, EC 1.13.11.37). Catalysed by hydroxyquinol 1,2-dioxygenase: JEQ17_02165, JEQ17_08030.
* 2,5-Dihydroxybenzoate <=> Maleylpyruvate. 2,5-Dihydroxybenzoate + Oxygen <=> Maleylpyruvate (R02656, EC 1.13.11.4). Catalysed by gentisate 1,2-dioxygenase: JEQ17_00295, JEQ17_47525, JEQ17_47550.
* Maleylpyruvate <=> 3-Fumarylpyruvate (R03868, EC 5.2.1.4). Catalysed by maleylpyruvate isomerase: JEQ17_00285, JEQ17_34965, JEQ17_47560.
* 3-Fumarylpyruvate <=> Fumarate + Pyruvate. 3-Fumarylpyruvate + H2O <=> Fumarate + Pyruvate (R01085, EC 3.7.1.5). Catalysed by acylpyruvate hydrolase: JEQ17_00290, JEQ17_02255, JEQ17_47555.
* L-Phenylalanine <=> 2-Phenylacetamide. L-Phenylalanine + Oxygen <=> 2-Phenylacetamide + CO2 (R00698, EC 1.11.1.21). Catalysed by catalase-peroxidase: katG (JEQ17_41830).
* L-Phenylalanine <=> Phenethylamine. L-Phenylalanine <=> Phenethylamine + CO2 (R00699, EC 4.1.1.28). Catalysed by aromatic-L-amino-acid/L-tryptophan decarboxylase: JEQ17_47765.
* L-Tyrosine + 3,4-Dihydroxy-L-phenylalanine <=> Dopaquinone. 3,4-Dihydroxy-L-phenylalanine + L-Tyrosine + Oxygen <=> Dopaquinone + 3,4-Dihydroxy-L-phenylalanine + H2O (R02078, EC 1.14.18.1). Catalysed by tyrosinase: JEQ17_30225, JEQ17_45085.
* Mandelonitrile <=> Prunasin. Prunasin + H2O <=> Mandelonitrile + D-Glucose (R02558, EC 3.2.1.21). Catalysed by beta-glucosidase: JEQ17_00985, JEQ17_14045, JEQ17_14825, JEQ17_32030, JEQ17_39330, JEQ17_40315; beta-glucosidase: JEQ17_01970, JEQ17_03060, JEQ17_03960, JEQ17_06935, JEQ17_29565, JEQ17_31200.
* Prunasin <=> Amygdalin. Prunasin + D-Glucose <=> Amygdalin + H2O (R02985, EC 3.2.1.21). Catalysed by beta-glucosidase: JEQ17_00985, JEQ17_14045, JEQ17_14825, JEQ17_32030, JEQ17_39330, JEQ17_40315; beta-glucosidase: JEQ17_01970, JEQ17_03060, JEQ17_03960, JEQ17_06935, JEQ17_29565, JEQ17_31200.
* Isoquercitrin <=> Rutin. Rutin + H2O <=> Isoquercitrin + beta-L-Rhamnose (R13063, EC 3.2.1.40). Catalysed by alpha-L-rhamnosidase: JEQ17_00975, JEQ17_03595, JEQ17_03600, JEQ17_05900, JEQ17_46115.
* Quercetin <=> Isoquercitrin. Isoquercitrin + H2O <=> Quercetin + beta-D-Glucose (R13065, EC 3.2.1.21). Catalysed by beta-glucosidase: JEQ17_00985, JEQ17_14045, JEQ17_14825, JEQ17_32030, JEQ17_39330, JEQ17_40315; beta-glucosidase: JEQ17_01970, JEQ17_03060, JEQ17_03960, JEQ17_06935, JEQ17_29565, JEQ17_31200.
* 4-Hydroxy-3-methoxy-benzaldehyde <=> Vanillate. 4-Hydroxy-3-methoxy-benzaldehyde + NAD+ + H2O <=> Vanillate + NADH + H+ (R05699, EC 1.2.1.67). Catalysed by vanillin dehydrogenase: JEQ17_06705.
* 4-Coumaryl alcohol <=> p-Hydroxyphenyl lignin (R04007, EC 1.11.1.21). Catalysed by catalase-peroxidase: katG.
* Coniferyl alcohol <=> Guaiacyl lignin (R02596, EC 1.11.1.21). Catalysed by catalase-peroxidase: katG.
* Sinapyl alcohol <=> Syringyl lignin (R03919, EC 1.11.1.21). Catalysed by catalase-peroxidase: katG.
* Itaconate <=> Itaconyl-CoA. ATP + Itaconate + CoA <=> ADP + Orthophosphate + Itaconyl-CoA (R02404, EC 6.2.1.5). Catalysed by succinyl-CoA synthetase alpha subunit: sucD; succinyl-CoA synthetase beta subunit: sucC.
* 2-Deoxy-5-keto-D-gluconic acid 6-phosphate <=> 2-Deoxy-5-keto-D-gluconic acid. 2-Deoxy-5-keto-D-gluconic acid + ATP <=> 2-Deoxy-5-keto-D-gluconic acid 6-phosphate + ADP (R05661, EC 2.7.1.92). Catalysed by 5-dehydro-2-deoxygluconokinase: iolC (JEQ17_04945), iolC (JEQ17_30035), iolC (JEQ17_39295).
* D-Fructose 6-phosphate <=> D-Fructose 1,6-bisphosphate. Diphosphate + D-Fructose 6-phosphate <=> Orthophosphate + D-Fructose 1,6-bisphosphate (R00764, EC 2.7.1.90). Catalysed by ATP-dependent phosphofructokinase / diphosphate-dependent phosphofructokinase: JEQ17_15420, JEQ17_33865, JEQ17_39870.
* GTP <=> Guanosine 3'-diphosphate 5'-triphosphate. ATP + GTP <=> AMP + Guanosine 3'-diphosphate 5'-triphosphate (R00429, EC 2.7.6.5). Catalysed by GTP diphosphokinase / guanosine-3',5'-bis(diphosphate) 3'-diphosphatase: JEQ17_13535, JEQ17_38185.
* Guanosine 3'-diphosphate 5'-triphosphate <=> Guanosine 3',5'-bis(diphosphate). Guanosine 3'-diphosphate 5'-triphosphate + H2O <=> Guanosine 3',5'-bis(diphosphate) + Orthophosphate (R03409, EC 3.6.1.11, 3.6.1.40). Catalysed by exopolyphosphatase / guanosine-5'-triphosphate,3'-diphosphate pyrophosphatase: JEQ17_19270, JEQ17_26280, JEQ17_42085, JEQ17_42870.
* Guanosine 3',5'-bis(diphosphate) <=> GDP. Guanosine 3',5'-bis(diphosphate) + H2O <=> GDP + Diphosphate (R00336, EC 3.1.7.2). Catalysed by GTP diphosphokinase / guanosine-3',5'-bis(diphosphate) 3'-diphosphatase: JEQ17_13535, JEQ17_38185.
* GDP <=> GTP. GTP + Pyruvate <=> GDP + Phosphoenolpyruvate (R00430, EC 2.7.1.40). Catalysed by pyruvate kinase: pyk.
* GTP <=> 3',5'-Cyclic GMP. GTP <=> 3',5'-Cyclic GMP + Diphosphate (R00434, EC 4.6.1.1). Catalysed by adenylate cyclase: JEQ17_17945.
* Guanine <=> GMP. GMP + Diphosphate <=> Guanine + 5-Phospho-alpha-D-ribose 1-diphosphate (R01229, EC 2.4.2.8). Catalysed by hypoxanthine phosphoribosyltransferase: hpt (JEQ17_26025).
* Xanthine <=> Xanthosine 5'-phosphate. Xanthosine 5'-phosphate + Diphosphate <=> Xanthine + 5-Phospho-alpha-D-ribose 1-diphosphate (R02142, EC 2.4.2.8). Catalysed by hypoxanthine phosphoribosyltransferase: hpt.
* Xanthosine 5'-phosphate <=> Xanthosine. Xanthosine 5'-phosphate + H2O <=> Xanthosine + Orthophosphate (R02719, EC 3.1.3.5). Catalysed by 5'-nucleotidase: JEQ17_21755; 5'-nucleotidase: JEQ17_29340.
* Xanthosine <=> Xanthine. Xanthosine + Orthophosphate <=> Xanthine + alpha-D-Ribose 1-phosphate (R02297, EC 2.4.2.1). Catalysed by purine-nucleoside phosphorylase: JEQ17_18005.
* dGTP <=> dGMP. dGTP + H2O <=> dGMP + Diphosphate (R01855, EC 3.6.1.-). Catalysed by XTP/dITP diphosphohydrolase: rdgB (JEQ17_29095).
* dGTP <=> Deoxyguanosine. dGTP + H2O <=> Deoxyguanosine + Triphosphate (R01856, EC 3.1.5.1). Catalysed by dGTPase: JEQ17_31610.
* Deoxyguanosine <=> dGMP. dGMP + H2O <=> Deoxyguanosine + Orthophosphate (R01968, EC 3.1.3.5). Catalysed by 5'-nucleotidase: JEQ17_21755; 5'-nucleotidase: JEQ17_29340.
* Deoxyguanosine <=> Guanine. Deoxyguanosine + Orthophosphate <=> Guanine + 2-Deoxy-D-ribose 1-phosphate (R01969, EC 2.4.2.1). Catalysed by purine-nucleoside phosphorylase: JEQ17_18005.
* Tetrahydrofolate <=> 10-Formyltetrahydrofolate. 10-Formyltetrahydrofolate + H2O <=> Formate + Tetrahydrofolate (R00944, EC 3.5.1.10). Catalysed by formyltetrahydrofolate deformylase: purU (JEQ17_20645).
* Folinic acid <=> 5,10-Methenyltetrahydrofolate. ATP + Folinic acid + H+ <=> ADP + Orthophosphate + 5,10-Methenyltetrahydrofolate (R02301, EC 6.3.3.2). Catalysed by 5-formyltetrahydrofolate cyclo-ligase: JEQ17_19775.
* Tetrahydrofolate <=> 10-Formyltetrahydrofolate. L-Methionyl-tRNA + 10-Formyltetrahydrofolate <=> Tetrahydrofolate + N-Formylmethionyl-tRNA (R03940, EC 2.1.2.9). Catalysed by methionyl-tRNA formyltransferase: JEQ17_08285, JEQ17_38420.
* Tetrahydrofolate <=> 5,10-Methenyltetrahydrofolate. 5'-Phosphoribosylglycinamide + 5,10-Methenyltetrahydrofolate + H2O <=> 5'-Phosphoribosyl-N-formylglycinamide + Tetrahydrofolate (R04326, EC 2.1.2.2). Catalysed by phosphoribosylglycinamide formyltransferase 1: JEQ17_18680.
* Thiosulfate <=> Sulfite. Thiosulfate + Cyanide ion <=> Sulfite + Thiocyanate (R01931, EC 2.8.1.1). Catalysed by thiosulfate/3-mercaptopyruvate sulfurtransferase: JEQ17_13235, JEQ17_21640, JEQ17_43220.
* Adenylyl sulfate <=> P1,P4-Bis(5'-adenosyl)tetraphosphate. Adenylyl sulfate + ATP <=> Sulfate + P1,P4-Bis(5'-adenosyl)tetraphosphate (R01618, EC 2.7.7.53). Catalysed by ATP adenylyltransferase: JEQ17_38095.
* AMP <=> Adenosine. ATP + Adenosine <=> ADP + AMP (R00185, EC 2.7.1.20). Catalysed by adenosine kinase: JEQ17_33660.
* Adenosine <=> Adenine. Adenosine + Orthophosphate <=> Adenine + alpha-D-Ribose 1-phosphate (R01561, EC 2.4.2.1). Catalysed by purine-nucleoside phosphorylase: JEQ17_18005; purine-nucleoside/S-methyl-5'-thioadenosine phosphorylase / adenosine deaminase: pgeF.
* AMP <=> Adenine. AMP + Diphosphate <=> Adenine + 5-Phospho-alpha-D-ribose 1-diphosphate (R00190, EC 2.4.2.7). Catalysed by adenine phosphoribosyltransferase: JEQ17_38180.
* P1,P4-Bis(5'-adenosyl)tetraphosphate <=> ADP. ADP + ATP <=> Orthophosphate + P1,P4-Bis(5'-adenosyl)tetraphosphate (R00126, EC 2.7.7.53). Catalysed by ATP adenylyltransferase: JEQ17_38095.
* ATP <=> 3',5'-Cyclic AMP. ATP <=> 3',5'-Cyclic AMP + Diphosphate (R00089, EC 4.6.1.1). Catalysed by adenylate cyclase: JEQ17_17945.
* 3',5'-Cyclic AMP <=> AMP. 3',5'-Cyclic AMP + H2O <=> AMP (R00191, EC 3.1.4.53). Catalysed by 3',5'-cyclic-AMP phosphodiesterase: JEQ17_12060.
* dATP <=> dADP. dATP + Pyruvate <=> dADP + Phosphoenolpyruvate (R01138, EC 2.7.1.40). Catalysed by pyruvate kinase: pyk.
* dADP <=> dAMP. ATP + dAMP <=> ADP + dADP (R01547, EC 2.7.4.3). Catalysed by adenylate kinase: JEQ17_27990.
* dAMP <=> Deoxyadenosine. dAMP + H2O <=> Deoxyadenosine + Orthophosphate (R02088, EC 3.1.3.5). Catalysed by 5'-nucleotidase: JEQ17_21755; 5'-nucleotidase: JEQ17_29340.
* Deoxyadenosine <=> Deoxyinosine. Deoxyadenosine + H2O <=> Deoxyinosine + Ammonia (R02556, EC 3.5.4.4). Catalysed by adenosine deaminase: JEQ17_18150, JEQ17_27755, JEQ17_44665.
* Deoxyadenosine <=> Adenine. Deoxyadenosine + Orthophosphate <=> Adenine + 2-Deoxy-D-ribose 1-phosphate (R02557, EC 2.4.2.1). Catalysed by purine-nucleoside phosphorylase: JEQ17_18005.
* Dimethyl sulfone <=> Methanesulfonic acid. Dimethyl sulfone + 2 Reduced FMN + 2 Oxygen <=> Methanesulfonic acid + Formaldehyde + 2 FMN + 2 H2O (R10203, EC 1.14.14.35). Catalysed by dimethylsulfone monooxygenase: sfnG (JEQ17_44555).
* Methanesulfonic acid <=> Sulfite. Methanesulfonic acid + Reduced FMN + Oxygen <=> FMN + Sulfite + H2O + Formaldehyde (R10206, EC 1.14.14.34, 1.14.14.5). Catalysed by FMN reductase: ssuE (JEQ17_01435), JEQ17_26535, ssuE (JEQ17_44560); alkanesulfonate monooxygenase: JEQ17_41540, JEQ17_43200, JEQ17_44570, JEQ17_46790.
* L-Methionine <=> Methanethiol. L-Methionine + H2O <=> Methanethiol + Ammonia + 2-Oxobutanoate (R00654, EC 4.4.1.11). Catalysed by methionine-gamma-lyase: JEQ17_39490.
* Cob(I)yrinate a,c diamide <=> Adenosyl cobyrinate a,c diamide. Cob(I)yrinate a,c diamide + ATP <=> Adenosyl cobyrinate a,c diamide + Triphosphate (R05220, EC 2.5.1.17). Catalysed by cob(I)alamin adenosyltransferase: JEQ17_15650; cob(I)alamin adenosyltransferase: cobO.
